KBase model GCF_000512735.1: Nicotinate and nicotinamide metabolism
Organism: Thermocrinis ruber
9 reactions and 8 genes.
The model file names no subsystems; reactions are grouped by the subsystem or pathway that their identifiers have in BiGG, VMH, KEGG or MetaCyc, so a group may be only a fragment of its pathway.

1. Nicotinamide amidohydrolase, EC 3.5.1.19, 3.5.1.4
   H2O + Nicotinamide => NH3 + Niacin  (cytosol)
   Genes: THERU_RS02250

2. Nicotinate D-ribonucleotide:diphosphate phosphoribosyltransferase, EC 2.4.2.11
   PPi + Nicotinate ribonucleotide <=> PRPP + Niacin  (cytosol)
   Genes: THERU_RS03690

3. Nicotinate-nucleotide:pyrophosphate phosphoribosyltransferase (carboxylating), EC 2.4.2.19
   H+ + PRPP + Quinolinate => CO2 + PPi + Nicotinate ribonucleotide  (cytosol)
   Genes: THERU_RS00985

4. ATP:nicotinamide-nucleotide adenylyltransferase, EC 2.7.7.1, 2.7.7.18
   ATP + Nicotinate ribonucleotide <=> PPi + Deamido-NAD  (cytosol)
   Genes: THERU_RS07705

5. Deamido-NAD+:L-glutamine amido-ligase (AMP-forming), EC 6.3.5.1
   H2O + ATP + L-Glutamine + Deamido-NAD => NAD + PPi + AMP + L-Glutamate + 2 H+  (cytosol)
   Genes: THERU_RS05270

6. deamido-NAD+:ammonia ligase (AMP-forming), EC 6.3.1.5, 6.3.5.1
   ATP + NH3 + Deamido-NAD => NAD + PPi + AMP + 2 H+  (cytosol)
   Genes: THERU_RS05270

7. ATP:NAD+ 2'-phosphotransferase, EC 2.7.1.23
   ATP + NAD <=> NADP + ADP + H+  (cytosol)
   Genes: THERU_RS01005

8. L-aspartate:oxygen oxidoreductase, EC 1.4.3.16
   O2 + L-Aspartate => H2O2 + H+ + Iminoaspartate  (cytosol)
   Genes: THERU_RS01645

9. glycerone phosphate:iminosuccinate alkyltransferase (cyclizing), EC 2.5.1.72
   Glycerone-phosphate + Iminoaspartate => 2 H2O + Phosphate + Quinolinate  (cytosol)
   Genes: THERU_RS05640

Genes: THERU_RS05640, THERU_RS05270, THERU_RS00985, THERU_RS02250, THERU_RS07705, THERU_RS03690, THERU_RS01005, THERU_RS01645